Pathway: Sulfur cycle - Lacticaseibacillus paracasei N1115
KEGG pathway lpq01320
Organism: Lacticaseibacillus paracasei N1115 (Prokaryotes > Bacteria > Bacilli > Lacticaseibacillus)
The steps and any description are KEGG's general ones. This genome's genes are matched to them by orthology.
Class: Pathway map

Sulfur is one of the six most common chemical elements CHNOPS that constitute living organisms. This map shows a biogeochemical cycle of sulfur compounds and how different microorganisms are responsible for chemical transformations under different environments including atmospheric, hydrospheric and lithospheric environments. Details of chemical reactions and responsible enzymes are shown in map00920 for Sulfur metabolism. Here chemical transformations are represented by KEGG modules, including sulfur reduction from elemental sulfur to hydrogen sulfide by sulfur-reducing bacteria and archaea, sulfide oxidation from hydrogen sulfide to elemental sulfur by sulfur-oxidizing phototrophs, sulfur oxidataion from thiosulfate to sulfate by sulfur-oxidizing chemotrophs, dissimilatory sulfate reduction by sulfate-reducing bacteria and archaea, and assimilatory sulfate reduction by both prokaryotes and eukaryotes excluding animals.

Reactions:
  Hydrogen sulfide => L-Cysteine. O-Acetyl-L-serine + Hydrogen sulfide <=> L-Cysteine + Acetate (R00897, EC 2.5.1.47). Catalysed by cysteine synthase: AF91_01635, AF91_01925.

Modules complete in this genome:
  Cysteine biosynthesis, serine => cysteine (M00021)
